UDP-N-acetylmuramoyl-pentapeptide biosynthesis III (meso-diaminopimelate containing) in Citrobacter youngae
Subsystem of Citrobacter_youngae_Metacyc (JunGeng/Microbiota-D3), a genome-scale metabolic model of Citrobacter youngae. It holds 6 reactions and 7 genes.

1. D-alanine-D-alanine ligase;D-alaninemdashD-alanine ligase;D-alanine--D-alanine ligase;D-alanine:D-alanine ligase (DALADALALIG-RXN), EC 6.3.2.4
   ATP + 2 D-alanine -> ADP + D-alanyl-D-alanine + H+ + phosphate  (system)
   Genes: ddlA [WP_048212466.1] or WP_124021852.1

2. D-alanyl-D-alanine-adding enzyme;UDP-N-acetylmuramoyl-tripeptide--D-alanyl-D-alanine ligase (UDP-NACMURALGLDAPAALIG-RXN), EC 6.3.2.10
   ATP + D-alanyl-D-alanine + UDP-N-acetyl-alpha-D-muramoyl-L-alanyl-gamma-D-glutamyl-meso-2,6-diaminopimelate -> ADP + UDP-N-acetyl-alpha-D-muramoyl-L-alanyl-gamma-D-glutamyl-meso-2,6-diaminopimeloyl-D-alanyl-D-alanine + H+ + phosphate  (system)
   Genes: WP_124021848.1

3. UDP-N-acetylglucosamine 1-carboxyvinyltransferase;UDP-N-acetylglucosamine enolpyruvyl transferase (UDPNACETYLGLUCOSAMENOLPYRTRANS-RXN), EC 2.5.1.7
   phosphoenolpyruvate + UDP-N-acetyl-alpha-D-glucosamine -> phosphate + UDP-N-acetyl-alpha-D-glucosamine-enolpyruvate  (system)
   Genes: murA [WP_048213416.1]

4. UDP-N-acetylenolpyruvylglucosamine reductase;UDP-N-acetylenolpyruvoylglucosamine reductase (UDPNACETYLMURAMATEDEHYDROG-RXN), EC 1.3.1.98
   NADPH + H+ + UDP-N-acetyl-alpha-D-glucosamine-enolpyruvate -> NADP+ + UDP-N-acetyl-alpha-D-muramate  (system)
   Genes: WP_048214126.1

5. UDP-N-acetylmuramatemdashL-alanine ligase;UDP-N-acetylmuramate--L-alanine ligase;UDP-N-acetylmuramoyl--L-alanine ligase (UDP-NACMUR-ALA-LIG-RXN), EC 6.3.2.8
   ATP + L-alanine + UDP-N-acetyl-alpha-D-muramate -> ADP + UDP-N-acetyl-alpha-D-muramoyl-L-alanine + H+ + phosphate  (system)
   Genes: WP_061067244.1

6. UDP-N-acetylmuramoyl-L-alanyl-D-glutamatemdash2,6-diaminopimelate ligase;UDP-N-acetylmuramoyl-L-alanyl-D-glutamate--2,6-diaminopimelate ligase (UDP-NACMURALGLDAPLIG-RXN), EC 6.3.2.13
   ATP + meso-diaminopimelate + UDP-N-acetyl-alpha-D-muramoyl-L-alanyl-D-glutamate -> ADP + H+ + phosphate + UDP-N-acetyl-alpha-D-muramoyl-L-alanyl-gamma-D-glutamyl-meso-2,6-diaminopimelate  (system)
   Genes: WP_126320207.1

Genes: ddlA, WP_124021852.1, WP_048214126.1, murA, WP_126320207.1, WP_124021848.1, WP_061067244.1